One subsystem of 33039.31 (emmamglass/ProbioticsAndWomensHealth), a genome-scale metabolic model of Mediterraneibacter torques: 27 reactions and 52 genes.
The model file names no subsystems; reactions are grouped by the subsystem or pathway that their identifiers have in BiGG, VMH, KEGG or MetaCyc, so a group may be only a fragment of its pathway.
Gene identifiers with a prefix, such as salx:SALLE_v1c03860, appear to be sequence matches in KEGG and can belong to other species.

reaction | equation | compartment | EC | gene rule | PMID
Phosphoglucomutase | Glucose-1-phosphate <-> D-glucose-6-phosphate | cytosol | 5.4.2.2, 5.4.2.5 | salx:SALLE_v1c03860 or rgn:RGna_10570 | -
Glucose-6-Phosphate Isomerase | D-glucose-6-phosphate <-> beta-D-Glucose 6-phosphate | cytosol | 5.1.3.15, 5.3.1.9 | rgn:RGna_11075 | -
Salicin 6-phosphate glucohydrolase | Salicin-6P + H2O <-> Saligenin + beta-D-Glucose 6-phosphate | cytosol | 3.2.1.86 | psub:Pelsub_P0813 or rgn:RGna_07790 or saca:FFV09_13355 or cso:CLS_12650 | -
Arbutin 6-phosphate glucohydrolase | Arbutin-6P + H2O <-> Quinol + beta-D-Glucose 6-phosphate | cytosol | 3.2.1.86 | psub:Pelsub_P0813 or rgn:RGna_07790 or saca:FFV09_13355 or cso:CLS_12650 | -
Glucokinase | ATP + beta-D-Glucose <-> ADP + H+ + beta-D-Glucose 6-phosphate | cytosol | 2.7.1.1, 2.7.1.2 | miu:ABE85_02535 or ciu:G4D55_08815 or pnr:AT302_01195 or myl:C3E77_01360 or rgn:RGna_05755 or tex:Teth514_1432 or lim:L103DPR2_00083 | -
Glucose-6-Phosphate Isomerase | beta-D-Glucose 6-phosphate <-> D-fructose-6-phosphate | cytosol | 5.3.1.9 | rgn:RGna_11075 | -
Protein-N(pai)-phosphohistidine:sugar N(pai)-phosphotransferase | Salicin + Protein N-pros-phosphohistidine <-> Salicin-6P + Protein histidine | cytosol | 2.7.1.69 | hmn:HM131_03230 or cbe:Cbei_0699 or erm:EYR00_02685 or cdy:F3K33_03860 | -
Protein-N(pai)-phosphohistidine:sugar N(pai)-phosphotransferase | Protein N-pros-phosphohistidine + ALPHA-D-GLUCOSE <-> Protein histidine + 6-O-phosphonato-alpha-D-glucopyranose | cytosol | 2.7.1.69 | hmn:HM131_03230 or erm:EYR00_02685 | -
Protein-N(pai)-phosphohistidine:sugar N(pai)-phosphotransferase | Ursin + Protein N-pros-phosphohistidine <-> Arbutin-6P + Protein histidine | cytosol | 2.7.1.69 | hmn:HM131_03230 or cbe:Cbei_0699 or erm:EYR00_02685 or cdy:F3K33_03860 | -
ATP:alpha-D-glucose 6-phosphotransferase | ATP + ALPHA-D-GLUCOSE <-> ADP + H+ + 6-O-phosphonato-alpha-D-glucopyranose | cytosol | 2.7.1.1, 2.7.1.2 | miu:ABE85_02535 or ciu:G4D55_08815 or pnr:AT302_01195 or myl:C3E77_01360 or rgn:RGna_05755 or tex:Teth514_1432 or lim:L103DPR2_00083 | -
RXN-6182 | 6-O-phosphonato-alpha-D-glucopyranose <-> 6-O-phosphonato-beta-D-fructofuranose | cytosol | 5.3.1.9 | rgn:RGna_11075 | -
6-phosphofructokinase | ATP + 6-O-phosphonato-beta-D-fructofuranose <-> ADP + H+ + 1,6-di-O-phosphonato-beta-D-fructofuranose | cytosol | 2.7.1.11 | rgn:RGna_13130 or rto:RTO_02210 or rto:RTO_23100 or csci:HDCHBGLK_00366 | -
1,6-Diphosphofructose aldolase | 1,6-di-O-phosphonato-beta-D-fructofuranose <-> Glycerone-phosphate + Glyceraldehyde3-phosphate | cytosol | 4.1.2.13 | rto:RTO_14410 or ate:Athe_1995 | -
Triosephosphate Isomerase | Glyceraldehyde3-phosphate <-> Glycerone-phosphate | cytosol | 5.3.1.1 | rgn:RGna_04720 | -
3-phosphoglyceraldehyde dehydrogenase | NAD + Phosphate + Glyceraldehyde3-phosphate <-> NADH + H+ + 1,3-Bisphospho-D-glycerate | cytosol | 1.2.1.12, 1.2.1.59 | rto:RTO_17440 | -
3-PGK | ATP + 3-Phosphoglycerate <-> 1,3-Bisphospho-D-glycerate + ADP | cytosol | 2.7.2.3 | rto:RTO_17450 or dsd:GD606_04755 | -
D-fructose 1,6-diphosphatase | H2O + 1,6-di-O-phosphonato-beta-D-fructofuranose <-> Phosphate + 6-O-phosphonato-beta-D-fructofuranose | cytosol | 3.1.3.11 | rto:RTO_25570 | -
ALCOHOL-DEHYDROG-RXN | Ethanol + NAD <-> Acetaldehyde + NADH + H+ | cytosol | 1.1.1.1, 1.1.1.71 | ddl:Desdi_0679 or pbut:DTO10_26270 or cben:EG339_11295 or rto:RTO_09610 or bfr:BF1290 | -
Alpha-D-Glucose-1-Phosphate Phosphohydrolase | H2O + Glucose-1-phosphate -> Phosphate + ALPHA-D-GLUCOSE | cytosol | 3.1.3.10 | cdrk:B9W14_18735 | -
2-Phospho-D-glycerate 2,3-phosphomutase | 3-Phosphoglycerate <-> 2-Phospho-D-glycerate | cytosol | 5.4.2.1, 5.4.2.11, 5.4.2.12 | aym:YM304_24670 or rgn:RGna_17335 or rgn:RGna_04695 | -
14-3-2-protein | 2-Phospho-D-glycerate <-> H2O + Phosphoenolpyruvate | cytosol | 4.2.1.11 | csci:HDCHBGLK_02163 | -
ATP:pyruvate 2-O-phosphotransferase | ADP + Phosphoenolpyruvate + H+ <-> ATP + Pyruvate | cytosol | 2.7.1.40 | mlp:MLM_2537 or rto:RTO_17540 | -
pyruvate dehydrogenase E1 component alpha subunit | Pyruvate + TPP + H+ -> CO2 + 2-Hydroxyethyl-ThPP | cytosol | 1.2.4.1, 2.2.1.6, 4.1.1.1 | rto:RTO_24080 or rgn:RGna_05835 or dmt:DESME_05730 or rto:RTO_19390 or rto:RTO_20070 | -
pyruvate synthase | CoA + Pyruvate + 2 Oxidizedferredoxin <-> CO2 + Acetyl-CoA + H+ + 2 Reducedferredoxin | cytosol | 1.2.7.-, 1.2.7.1 | rgn:RGna_06145 or mib:UY43_C0001G0516 | -
(S)-Lactate:NAD+ oxidoreductase | L-Lactate + NAD <-> NADH + Pyruvate + H+ | cytosol | 1.1.1.27 | rgn:RGna_09990 | -
ATP:oxaloacetate carboxy-lyase (transphosphorylating) | ATP + Oxaloacetate <-> ADP + CO2 + Phosphoenolpyruvate | cytosol | 4.1.1.49 | rgn:RGna_08985 | -
Aldose 1-epimerase | D-Glucose <-> beta-D-Glucose | cytosol | 5.1.3.3 | rto:RTO_26970 or synp:Syn7502_02178 | -

Genes: rgn:RGna_13130, rto:RTO_02210, rto:RTO_23100, csci:HDCHBGLK_00366, psub:Pelsub_P0813, rgn:RGna_07790, saca:FFV09_13355, cso:CLS_12650, salx:SALLE_v1c03860, rgn:RGna_10570, hmn:HM131_03230, erm:EYR00_02685, cbe:Cbei_0699, cdy:F3K33_03860, ddl:Desdi_0679, pbut:DTO10_26270, cben:EG339_11295, rto:RTO_09610, bfr:BF1290, rto:RTO_24080, rgn:RGna_05835, dmt:DESME_05730, rto:RTO_19390, rto:RTO_20070, miu:ABE85_02535, ciu:G4D55_08815, pnr:AT302_01195, myl:C3E77_01360, rgn:RGna_05755, tex:Teth514_1432, lim:L103DPR2_00083, cdrk:B9W14_18735, mlp:MLM_2537, rto:RTO_17540, rto:RTO_14410, ate:Athe_1995, rto:RTO_17450, dsd:GD606_04755, rgn:RGna_04720, aym:YM304_24670, rgn:RGna_17335, rgn:RGna_04695, rto:RTO_25570, rto:RTO_17440, rgn:RGna_06145, mib:UY43_C0001G0516, rgn:RGna_08985, rto:RTO_26970, synp:Syn7502_02178, rgn:RGna_09990, csci:HDCHBGLK_02163, rgn:RGna_11075

Subsystem: Glycolysis / Gluconeogenesis